Pyruvate metabolism in Gemella sanguinis ATCC 700632
Subsystem of EMBL GEMs Gemella sanguinis ATCC 700632, a genome-scale metabolic model of Gemella sanguinis ATCC 700632. It holds 5 reactions and 7 genes.
The model file names no subsystems; reactions are grouped by the subsystem or pathway that their identifiers have in BiGG, VMH, KEGG or MetaCyc, so a group may be only a fragment of its pathway.

1. Acetaldehyde dehydrogenase (acetylating) (ACALD), EC 1.2.1.10
   Acetaldehyde + CoA + NAD+ <=> Acetyl-CoA + H+ + NADH  (cytosol)
   Genes: WP_031554047.1

2. Phosphotransacetylase (PTAr), EC 2.3.1.8
   Acetyl-CoA + Phosphate <=> Acetyl phosphate + CoA  (cytosol)
   Genes: pta [WP_031550963_1]

3. Acetate kinase (ACKr), EC 2.7.2.15
   Acetate + ATP <=> Acetyl phosphate + ADP  (cytosol)
   Genes: ACWOBU_RS04265 [WP_031551959_1]

4. D-lactate dehydrogenase (LDH_D), EC 1.1.1.28
   D-Lactate + NAD+ <=> H+ + NADH + Pyruvate  (cytosol)
   Genes: ACWOBU_RS03215 [WP_031550413_1] or ACWOBU_RS05140 [WP_031553975_1]

5. Pyruvate formate lyase (PFL), EC 2.3.1.54
   CoA + Pyruvate => Acetyl-CoA + Formate  (cytosol)
   Genes: pflB [WP_031551360_1] or (pflB [WP_031551360_1] and pflA [WP_031551363_1])